Cardiolipin Biosynthesis CL(a-13:0/i-14:0/i-12:0/i-24:0)[rac] (PW591772)

Organism: Bos taurus
Category: Metabolic
Propagated by homology from PW398178

Summary:
Cardiolipin (CL) is an important component of the inner mitochondrial membrane where it constitutes about 20% of the total lipid composition. It is essential for the optimal function of numerous enzymes that are involved in mitochondrial energy metabolism (Wikipedia). Cardiolipin biosynthesis occurs mainly in the mitochondria, but there also exists an alternative synthesis route for CDP-diacylglycerol that takes place in the endoplasmic reticulum. This second route may supplement this pathway. All membrane-localized enzymes are coloured dark green in the image. First, dihydroxyacetone phosphate (or glycerone phosphate) from glycolysis is used by the cytosolic enzyme glycerol-3-phosphate dehydrogenase [NAD(+)] to synthesize sn-glycerol 3-phosphate. Second, the mitochondrial outer membrane enzyme glycerol-3-phosphate acyltransferase esterifies an acyl-group to the sn-1 position of sn-glycerol 3-phosphate to form 1-acyl-sn-glycerol 3-phosphate (lysophosphatidic acid or LPA). Third, the enzyme 1-acyl-sn-glycerol-3-phosphate acyltransferase converts LPA into phosphatidic acid (PA or 1,2-diacyl-sn-glycerol 3-phosphate) by esterifying an acyl-group to the sn-2 position of the glycerol backbone. PA is then transferred to the inner mitochondrial membrane to continue cardiolipin synthesis. Fourth, magnesium-dependent phosphatidate cytidylyltransferase catalyzes the conversion of PA into CDP-diacylglycerol. Fifth, CDP-diacylglycerol--glycerol-3-phosphate 3-phosphatidyltransferase synthesizes phosphatidylglycerophosphate (PGP). Sixth, phosphatidylglycerophosphatase and protein-tyrosine phosphatase dephosphorylates PGP to form phosphatidylglycerol (PG). Last, cardiolipin synthase catalyzes the synthesis of cardiolipin by transferring a phosphatidyl group from a second CDP-diacylglycerol to PG. It requires a divalent metal cation cofactor.

Reactions among these elements:
1. Dihydroxyacetone phosphate + NADH => Glycerol 3-phosphate + NAD; enzyme: Glycerol-3-phosphate dehydrogenase [NAD(+)], cytoplasmic (GPD1)
2. Anteisotridecanoyl-CoA + Glycerol 3-phosphate => Coenzyme A + LysoPA(a-13:0/0:0); enzyme: Glycerol-3-phosphate acyltransferase
3. LysoPA(a-13:0/0:0) + Isotetradecanoyl-CoA => PA(a-13:0/i-14:0) + Coenzyme A; enzyme: 1-Acyl-sn-glycerol-3-phosphate acyltransferase epsilon
4. Cytidine triphosphate + PA(a-13:0/i-14:0) => Pyrophosphate + CDP-DG(a-13:0/i-14:0); enzyme: Phosphatidate cytidylyltransferase 2
5. CDP-DG(a-13:0/i-14:0) + Glycerol 3-phosphate => PGP(a-13:0/i-14:0) + Cytidine monophosphate; enzyme: CDP-diacylglycerol--glycerol-3-phosphate 3-phosphatidyltransferase, mitochondrial

Proteins:
Glycerol-3-phosphate dehydrogenase [NAD(+)], cytoplasmic (GPD1, Q5EA88); Glycerol-3-phosphate dehydrogenase [NAD(+)], cytoplasmic (GPD1, Q2HJE6); Phosphatidate cytidylyltransferase 2 (CDS2, A0JNC1); CDP-diacylglycerol--glycerol-3-phosphate 3-phosphatidyltransferase, mitochondrial (PGS1, Q2KJ28); Glycerol-3-phosphate acyltransferase; 1-Acyl-sn-glycerol-3-phosphate acyltransferase epsilon; Phosphatidylglycerophosphatase and protein-tyrosine phosphatase 1; Cardiolipin synthase

Genes in the diagram:
GPAM, AGPAT4, PTPMT1, CRLS1

Metabolites:
Anteisotridecanoyl-CoA; CDP-DG(a-13:0/i-14:0); CDP-DG(i-12:0/i-24:0); Coenzyme A; Cytidine monophosphate; Cytidine triphosphate; Dihydroxyacetone phosphate; Glycerol 3-phosphate; Hydrogen Ion; Isotetradecanoyl-CoA; LysoPA(a-13:0/0:0); NAD; NADH; PA(a-13:0/i-14:0); PG(16:0/16:0); PGP(a-13:0/i-14:0); Phosphate; Pyrophosphate; Water